Exchange/demand reaction in Streptococcus agalactiae GB00929
Subsystem of AGORA2 Streptococcus agalactiae GB00929, a genome-scale metabolic model of Streptococcus agalactiae GB00929, version 2.01. It holds 477 reactions and 123 genes.

- ATP + Water -> ADP + proton + hydrogenphosphate in the cytosol. Demand for ATP, Cytosolic, no gene assigned.
- -> DNA replication in the cytosol. DNA replication, encoded by (SAG0362_RS118880 or dnaA [WP_000138202.1]) and SAG0362_RS112950 and (WP_000196869.1 or WP_000734875.1 or SAG0362_RS115795) and (gyrB [WP_000134196.1] or SAG0362_RS116835 or QOR44_RS03030 [WP_001106189.1]) and SAG0362_RS113755 and SAG0362_RS117225 and (WP_000246611.1 or SAG0362_RS116620) and unknown gene and SAG0362_RS113255 and (WP_001152975.1 or SAG0362_RS112170) and (SAG0362_RS120565 or WP_000221690.1) and SAG0362_RS118875 and SAG0362_RS120440 and SAG0362_RS112750 and (SAG0362_RS112265 or SAG0362_RS121450) and SAG0362_RS117150 and (QOR44_RS07790 [WP_000351869.1] or SAG0362_RS120560) and (SAG0362_RS114445 or WP_000609569.1 or SAG0362_RS120030) and SAG0362_RS117220 and unknown gene and SAG0362_RS121340 and SAG0362_RS114200 and SAG0362_RS112650.
- -> Protein biosynthesis in the cytosol. Protein biosynthesis, encoded by SAG0362_RS118405 and SAG0362_RS119085 and SAG0362_RS119640 and SAG0362_RS113860 and (SAG0362_RS114205 or fmt [WP_000163893.1]) and SAG0362_RS117455 and SAG0362_RS122100 and SAG0362_RS114825 and SAG0362_RS117495 and SAG0362_RS122125 and SAG0362_RS117410 and SAG0362_RS120215 and SAG0362_RS117420 and SAG0362_RS116090 and SAG0362_RS117465 and SAG0362_RS117490 and SAG0362_RS117400 and SAG0362_RS117415 and SAG0362_RS117375 and SAG0362_RS112555 and SAG0362_RS114750 and SAG0362_RS121275 and unknown gene and SAG0362_RS113975 and SAG0362_RS113320 and SAG0362_RS118935 and SAG0362_RS119225 and SAG0362_RS119220 and SAG0362_RS113130 and SAG0362_RS117445 and SAG0362_RS116080 and SAG0362_RS120025 and SAG0362_RS113905 and unknown gene and SAG0362_RS118820 and SAG0362_RS117485 and SAG0362_RS116020 and SAG0362_RS118630 and SAG0362_RS112085 and SAG0362_RS120225 and SAG0362_RS116400 and SAG0362_RS116015 and SAG0362_RS117460 and SAG0362_RS115785 and SAG0362_RS117405 and SAG0362_RS119230 and SAG0362_RS119755 and SAG0362_RS119255 and SAG0362_RS119750 and SAG0362_RS114365 and SAG0362_RS117480 and SAG0362_RS117360 and SAG0362_RS112545 and SAG0362_RS113985 and SAG0362_RS112840 and SAG0362_RS113475 and SAG0362_RS122155 and SAG0362_RS119235 and SAG0362_RS117440 and SAG0362_RS113660 and SAG0362_RS117450 and SAG0362_RS112220 and SAG0362_RS116395 and SAG0362_RS119070 and SAG0362_RS117430 and SAG0362_RS120220 and SAG0362_RS117470 and SAG0362_RS117370 and SAG0362_RS117475 and (SAG0362_RS117425 or SAG0362_RS119830) and SAG0362_RS116140 and SAG0362_RS120035 and SAG0362_RS117435 and SAG0362_RS120725 and SAG0362_RS117395 and SAG0362_RS115390 and SAG0362_RS122150.
- -> RNA transcription in the cytosol. RNA transcription, encoded by SAG0362_RS113275 and SAG0362_RS116170 and SAG0362_RS113260 and SAG0362_RS116235 and SAG0362_RS113280 and unknown genes and SAG0362_RS115220 and SAG0362_RS117365 and (SAG0362_RS115365 or WP_000754611.1) and SAG0362_RS114380 and SAG0362_RS114375 and (rpoD [WP_000818341.1] or SAG0362_RS115800).
Boundary reactions, cytosol, leaves the system: 5-deoxyribose; 5-Methylthio-D-ribose; Hydroquinone; Sodium; Biotin; 5-Deoxyadenosine; teichuronic acid (GlcA + GalNac, 45 repeating unit).
Boundary reactions, cytosol, both ways: 4,5-dihydroxy-2,3-pentanedione; Produced biomass; Peptidoglycan polymer (n-1 subunits); Sulfur.
Boundary reactions, extracellular space, both ways: 1-hydroxy S-ibuprofen; 1-hydroxy S-ibuprofen-glucuronide; 1-OH-midazolam-glucuronide; 1-OH-midazolam; meso-2,6-Diaminoheptanedioate; 2-hydroxy-atorvastatin-acid / ortho-hydroxy-atorvastatin acid; 2-hydroxy-atorvastatin-acyl-glucuronide; 2-hydroxy-atorvastatin-lactone / ortho-hydroxy-atorvastatin lactone; 2-hydroxy-atorvastatin-lactone-glucuronide; 2-hydroxy-S-ibuprofen; 2-hydroxy S-ibuprofen-glucuronide; 2-Hydroxycarbamazepine; 2-Hydroxy Carbamazepine Glucuronide; 2-Hydroxymetronidazole; 2-Hydroxymetronidazole Glucuronide; 3-hydroxy S-ibuprofen; 3-hydroxy S-ibuprofen-glucuronide; 3-methoxy-acetaminophen; 3-Hydroxycarbamazepine; 3-Hydroxy Carbamazepine Glucuronide; 3-Hydroxydesloratadine; 3-Hydroxydesloratadine Glucuronide; 3-Hydroxy N-Desethylamiodarone (3-Hydroxy_MDEA) (M8); 3-Hydroxy N-Desethylamiodarone Glucuronide (3-Hydroxy_MDEA_Glc) (M15); 3-Hydroxymorphinan; 3-Hydroxymorphinan O-Glucuronide; 4-Amino-5-hydroxymethyl-2-methylpyrimidine; 4-Dehydroxytempol; 4-Dehydroxytempol 1-O-Glucuronide; 4-OH-midazolam-glucuronide; 4-Hydroxydiclofenac; 4-Hydroxydiclofenac Glucuronide; 4-Hydroxybenzyl Ketoprofen; 4-Hydroxybenzyl Ketoprofen Glucuronide; 4-Hydroxy Levamisole (M1); 4-Hydroxy Levamisole Glucuronide; 4-Hydroxymethamphetamine; 4-Hydroxymethamphetamine Glucuronide; 4-Hydroxypropanolol; 4-Hydroxypropranolol Glucuronide; 4-Hydroxytriazolam; 4-Hydroxy Triazolam Glucuronide; 4-Hydroxyvoriconazole; 4-Hydroxyvoriconazole Glucuronide; 4-OH-midazolam; 5-Hydroxy-Sulfapyridine; 5-Hydroxy-Sulfapyridine-O-Glucuronide; 5-hydroxy-fluvastatin; 5-hydroxy-fluvastatin-glucuronide; 6-beta-OH-gliclazide; 6-beta-OH-gliclazide-glucuronide; 6-hydroxy-fluvastatin; 6-hydroxy-fluvastatin-glucuronide; 7-Aminoclonazepam; 7-beta-OH-gliclazide; 7-beta-OH-gliclazide-glucuronide; 7-hydroxy-Efavirenz; 7-hydroxy-Efavirenz Glucuronide; 8,14-Dihydroxyefavirenz; 8,14-Dihydroxyefavirenz Glucuronide; 8-hydroxy-Efavirenz; 8-hydroxy-Efavirenz Glucuronide; chenodeoxycholate; N-Hydroxylated Phenacetin; N-Hydroxylated Phenacetin Glucuronide; R-6-Hydroxywarfarin; R-6-Hydroxywarfarin Glucuronate; R-7-Hydroxywarfarin; R-7-Hydroxy Warfarin Glucuronate; R-8-Hydroxywarfarin; R-8-Hydroxywarfarin Glucuronate; S-4-Hydroxywarfarin; S-4-Hydroxywarfarin Glucuronate; S-6-Hydroxywarfarin; S-6-Hydroxywarfarin Glucuronate; Acetate; Acetyl 4-Aminobenzoylglycine; Acetyl 4-Aminobenzoylglycine Glucuronide; Acetaldehyde; N-acetyl-D-glucosamine; acetaminophen/ paracetamol; Acetaminophen Glucuronide; Acetaminophen glucuronide; N-acetylneuraminate; (R)-Acetoin; Adenine; Adenosylcobalamin; L-alanine; L-alanyl-L-aspartate; L-alanyl-L-glutamine; L-alanyl-L-glutamate; L-alanylglycine; L-alanyl-L-histidine; L-alanyl-L-leucine; L-alanyl-L-threonine; 4-Hydroxyalprazolam; 4-Hydroxyalprazolam Glucuronide; Alpha-Hydroxyalprazolam; Alpha-Hydroxyalprazolam Glucuronide; Desmethylalfentanil (AM14); Desmethylalfentanil Glucuronide (AM14 Glucuronide); AM1c (cyclosporine); AM1c-glucuronide (cyclosporine); N-(4-Hydroxyphenyl)Propanamide (AM5); N-(4-Hydroxyphenyl)Propanamide Glucuronide (AM5 Glucuronide); Desmethylnoralfentanil (AM6); Desmethylnoralfentanil Glucuronide (AM6 Glucuronide); Amiodarone; Carboxylamiodarone (M12); Carboxylamiodarone Glucuronide (M19); Amiodarone Glucuronide (M16); 4-Aminobenzoylglycine; 4-Aminobenzoylglycine Glucuronide; Oxidation Product Of M3 M6; Amantadine M6 Glucuronide; 7-Amino Nitrozepam; L-arabinose; Arbutin; L-arginine; Arsenobetaine; L-asparagine; L-aspartate; atorvastatin-acid; atorvastatin-acyl-glucuronide / G2; atorvastatin-ether-glucuronide -G1; atorvastatin-lactone; atorvastatin-lactone-ether-glucuronide / G3; (Bis-(P-Hydroxyphenyl)-Pyridyl-2-Methane; Bis-(P-Hydroxy-Phenyl)-Pyridyl-2-Methane Glucuronide; BILR 355; BILR M10; BILR M12; BILR M14; BILR M15; BILR M16; BILR M7; Bosentan; Bosentan Glucuronide; Biotin; benzoate; Benzoic Acid Glucuronide; calcium(2+); S-carboxy ibuprofen; S-carboxy ibuprofen glucuronide; Carbamazepine; Carbamazepine Glucuronide; Cadmium; CD6168; CD6168 Glucuronide; cellobiose.
Boundary reactions, extracellular space, both ways: L-cysteinylglycine; Chloramphenicol; Chloramphenicol 3-Glucuronide; Choline; Cholate; Choline sulfate; Citrate; Chloride; Celecoxib; Carboxycelecoxib; Carboxycelecoxib Glucuronide; Celecoxib Glucuronide; Clopidogrel Carboxylic Acid; Clopidogrel Acyl-Beta-D-Glucuronide; Carbon dioxide; Co2+; L-Carnitine; cerivastatin-M1; cerivastatin-M23; crotonobetaine; Cu2+; cerivastatin-M1-glucuronide; cerivastatin-M23-glucuronide; L-cysteine; Clonazepam; Deaminated Amiodarone (M5); Deaminated Amiodarone Glucuronide (M14); Diclofenac; Diclofenac Acyl Glucuronide; deoxycholic acid; Di-N-Desethylamiodarone (DDEA); Di-N-Desethylamiodarone Glucuronide Conjugate (DDEA_Glc); Desmethylastemizole; Desmethylastemozole Glucuronide; Gemcitabine; 2,2-Difluorodeoxyuridine; glycochenodeoxycholate; 1,4-Dihydroxy-2-naphthoate; Diacetyl; Digoxin; Digoxin 16-Glucuronide; Deleobuvir; Deleobuvir Glucuronide; 5-O-Desmethyl Donepezil; 6-O-Desmethyldonepezil; Donepezil Metabolite M11; Donepezil Metabolite M12; Donepezil Metabolite M13; Donepezil Metabolite M14; Donepezil Metabolite M9; Etravarine Dihydroxylated (M4, M5, M6); Etravarine Dihydroxylated Glucuronide; Dihydroxyvoriconazole; Dihydroxyvoriconazole Glucuronide; 2-deoxy-D-ribose; Dextrorphan; Dextrorphan O-Glucuronide; Efavirenz; Efavirenz Glucuronide; Eltrombopag; Eltrombopag Glucuronide (M2); Eltrombopag M3 (Glucuronide Conjugate); Eltrombopag M4 (Glucuronide Conjugate); Estradiol c; Estriol c; Estrone cytosol; Ethanol; Ezetimibe; Ezetimibe Glucuronide; Fe2+; Fe3+; Ferrichrome; Formate; D-Fructose; fluvastatin; fluvstatin-glucuronide; des-isopropyl-dihydro-fluvastatin-tetranor; des-isopropyl-dihydro-fluvastatin-tetranor-glucuronide; D-Galactose; galactitol; D-Glucosamine; gamma-butyrobetaine; glycocholate; glucuronide-conjugate of 3-methoxy-acetaminophen; D-glucose; D-glucuronate; L-glutamine; Galantamine; Galantamine Glucuronide; L-glutamate; Glycine; Glycyl-L-asparagine; Glycyl-L-aspartate; glycine betaine; Glycerol; Glycerol 3-phosphate; Gly-Cys; Glycyl-L-glutamine; Glycyl-L-glutamate; Glycylleucine; Glycyl-L-methionine; Glycylphenylalanine; Glycylproline; Glycyl-L-tyrosine; Gemfibrozil; Gemfibrozil 1-O-Beta-Glucuronide; Gemfibrozil M1 (4-Ring Hydroxylated Metabolite); Gemfibrozil M2 (Benzyl Alcohol Metabolite); Gemfibrozil M3 (Benzoic Acid Metabolite); M3 Glucuronide; M2 Glucuronide; M1 Glucuronide; glucuronide-thiomethyl-acetaminophen conjugate; proton; Water; Hydrogen sulfide; Hg2+; L-histidine; Hesperetin; Hesperetin 3,7-Diglucuronide; Hesperetin 3-O-Glucuronide (Aglycone Of Hesperidin); Hesperetin 3-O-Sulfate; Hesperetin 3-O-Glucuronide 7-Sulfate; Hesperetin 7-O-Glucuronide (Aglycone Of Hesperidin); Hesperetin 7-O-Sulfate; Hesperetin 7-O-Glucuronide 3-Sulfate; ibuprofen-S; ibuprofen acyl glucuronide; L-isoleucine; Indomethacin; Indomethacin Glucuronide; Indinavir; Indanyl Glucuronide M1; Isosorbide 5-Mononitrate; Isosorbide 5-Mononitrate 2-Beta-D-Glucuronide; potassium; Ketoprofen (2-(3-Benzoylphenyl)Propionic Acid); Ketoprofen Glucuronide; D-lactate; L-lactate; L-leucine; Losartan-E3174/ losartan-M6; Losartan; Losartan-N1-glucuronide; Losartan-M4 (glucuronide derivative); Losartan-N2-glucuronide / Losartan-M7; L-lysine; Maltose; Maltohexaose; maltotriose.
Boundary reactions, extracellular space, both ways: D-Mannose; Midazolam; Midazolam Glucuronide; Midazolam-Glucuronide; D-Methionine; L-methionine; L-methionyl-L-alanine; L-methionine-R-sulfoxide; L-Methionine Sulfoxide; magnesium; Misonidazole; Misonidazole Glucuronide; Mn2+; D-Mannitol; Menaquinone 7; Menaquinone 8; Morphine; Morphine 3-Glucuronide; Morphine 6-Glucuronide; Metronidazole; Metronidazole Beta-D-Glucuronide; Sodium; Nicotinate; Nitrosochloramphenicol; Ammonium; Nisoldipine (M5); Nisoldipine (M5) Glucuronide; Norverapamil; Norverapamil Glucuronide; Nitrazepam, Benzalin, Neozepam; O2; O-Desmethylepigalantamine; O-Desmethylepigalantamine Glucuronide; O-Desmethylgalantamine; O-Desmethylgalantamine Glucuronide; Etravarine Monohydroxylated (M1, M2, M3); Etravarine Monohydroxylated Glucuronide (M7); P-Hydroxyphenobarbital; Phenobarbital O-Glucuronide; Ornithine; Lead; L-phenylalanine; Protoheme; p-hydroxyphenylpropionic acid; 3-(3-Hydroxyphenyl)Propionate Glucuronide; Phenacetin Glucuronide; hydrogenphosphate; (R)-Pantothenate; L-proline; Probenecid; Probenecid Acyl Beta-D-Glucuronide; Prontosil; Prontosil Glucuronide; Propranolol; Propranolol Glucuronide; Paroxetine Mi; Paroxetine Mii; Paroxetine Mii Glucuronide; Paroxetine Mi Glucuronide; Putrescine; pitavastatin; pitavastatin-glucuronide; pullulan (n=1200 repeat units, alpha-1,4 and alph-1,6 bounds); pravastatin; pravastatin glucuronide; Ubiquinone-8; R406; Lactam N-Glucuronide Of R406; R529; Glucuronide R529; Regorafenib; Repaglinide; Repaglinide Acyl-Beta-D-Glucuronide; D-ribose; Riboflavin; SKF 104557 (N-Despropyl Ropinirole); SKF 104557 Carbamyl Glucuronide; SKF 96990; SKF 96990 Glucuronide; Hydroxy Ropinirole; SKF 89124 Glucuronide; rosuvastatin; rosuvastatin-glucuronide; Salicin; Sb-611855 (Intermediate Of M3); Sb_Y (Intermediate Of M4); D-glucitol; SCH 488128; SCH 57871; SCH 57871 Glucuronide; L-serine; Nw 1689 (N-Dealkylated Safinamide); Nw 1689 Acyl Glucuronide; Sulfathiazole; Sulfathiazole Glucuronide; simvastatin-acyl-glucuronide; 2-Sulfamoylacetylphenol; 2-Sulfamoylacetylphenol Glucuronide; simvastatin dihydroxy acid form; SN-38; SN38 glucuronide; sulfate; Spermidine; Sulfinpyrazone; Sulfinpyrazone Glucuronide; Sulfinpyrazone Sulfone; Sulfinpyrazone Sulfone Glucuronide; Sitagliptin; Sitagliptin M3 (Ether Glucuronide Conjugate Of A Hydroxylated Derivative); Sitagliptin M4 (N-Carbomyl Glucuronide Conjugate); Succinate; Sucrose; N-(2-Methyl-3-Chlorophenyl)-Anthranilic Acid; Taurine; taurocholate; taurochenodeoxycholate; Taurodeoxycholic acid; Troglitazone; Troglitazone Glucuronide; Thiamin; L-threonine; thiomethyl-sulphoxide-conjugate-acetaminophen; Tolfenamic Acid; Tolfenamic Acid 1A; Tolfenamic Acid 1B; Tolfenamic Acid 1X; Tolfenamic Acid 2; Tolfenamic Acid 2A; Tolfenamic Acid 3; Tolfenamic Acid 4; N-(2-Hydroxymethyl-3-Chlorophenyl)-Anthranilic Acid; N-(2-Hydroxymethyl-3-Chloro-4-Hydroxyphenyl)-Anthranilic Acid; N-(2-Formyl-3-Chlorophenyl) Anthranilic Acid; N-(2-Methyl-3- Chloro-4-Hydroxyphenyl)-Anthranilic Acid; Tolfenamic Acid M4A; N-(2-Methyl-3-Chloro-5-Hydroxyphenyl)-Anthranilic Acid; Tolfenamic Acid M5A; Tolfenamic Acid M5B; N-(2-Carboxy-3-Chlorophenyl)-Anthranilic Acid; N-(2-Methyl-3-Chloro-4-Metoxyphenyl)-Anthranilic Acid; Telmisartan; Telmisartan Glucuronide; thiomethyl-conjugate-acetaminophen; Tolcapone; Tolcapone N-Acetyl Amino Metabolite; Tolcapone N-Acetyl Amino Glucuronide; Tolcapone Amine Derivative; Tolcapone Amine Glucuronide; Tolcapone 3-Beta-D-Glucuronide; Tempol 1-O-Glucuronide And 4-O-Glucoside.
Boundary reactions, extracellular space, both ways: Tempol 4-O-Glucoside; Tempol 4-O-Glucuronide; Tempol Hydroxylamine; Trehalose; L-tryptophan; thiomethyl-sulphoxide-acetaminophen-glucuronide; L-tyrosine; uracil; Urea; L-valine; Xanthine; Zinc.

Genes: SAG0362_RS118880, dnaA, SAG0362_RS112950, WP_000196869.1, WP_000734875.1, SAG0362_RS115795, gyrB, SAG0362_RS116835, QOR44_RS03030, SAG0362_RS113755, SAG0362_RS117225, WP_000246611.1, SAG0362_RS116620, SAG0362_RS113255, WP_001152975.1, SAG0362_RS112170, SAG0362_RS120565, WP_000221690.1, SAG0362_RS118875, SAG0362_RS120440, SAG0362_RS112750, SAG0362_RS112265, SAG0362_RS121450, SAG0362_RS117150, QOR44_RS07790, SAG0362_RS120560, SAG0362_RS114445, WP_000609569.1, SAG0362_RS120030, SAG0362_RS117220, SAG0362_RS121340, SAG0362_RS114200, SAG0362_RS112650, SAG0362_RS118405, SAG0362_RS119085, SAG0362_RS119640, SAG0362_RS113860, SAG0362_RS114205, fmt, SAG0362_RS117455, SAG0362_RS122100, SAG0362_RS114825, SAG0362_RS117495, SAG0362_RS122125, SAG0362_RS117410, SAG0362_RS120215, SAG0362_RS117420, SAG0362_RS116090, SAG0362_RS117465, SAG0362_RS117490, SAG0362_RS117400, SAG0362_RS117415, SAG0362_RS117375, SAG0362_RS112555, SAG0362_RS114750, SAG0362_RS121275, SAG0362_RS113975, SAG0362_RS113320, SAG0362_RS118935, SAG0362_RS119225, SAG0362_RS119220, SAG0362_RS113130, SAG0362_RS117445, SAG0362_RS116080, SAG0362_RS120025, SAG0362_RS113905, SAG0362_RS118820, SAG0362_RS117485, SAG0362_RS116020, SAG0362_RS118630, SAG0362_RS112085, SAG0362_RS120225, SAG0362_RS116400, SAG0362_RS116015, SAG0362_RS117460, SAG0362_RS115785, SAG0362_RS117405, SAG0362_RS119230, SAG0362_RS119755, SAG0362_RS119255, SAG0362_RS119750, SAG0362_RS114365, SAG0362_RS117480, SAG0362_RS117360, SAG0362_RS112545, SAG0362_RS113985, SAG0362_RS112840, SAG0362_RS113475, SAG0362_RS122155, SAG0362_RS119235, SAG0362_RS117440, SAG0362_RS113660, SAG0362_RS117450, SAG0362_RS112220, SAG0362_RS116395, SAG0362_RS119070, SAG0362_RS117430, SAG0362_RS120220, SAG0362_RS117470, SAG0362_RS117370, SAG0362_RS117475, SAG0362_RS117425, SAG0362_RS119830, SAG0362_RS116140, SAG0362_RS120035, SAG0362_RS117435, SAG0362_RS120725, SAG0362_RS117395, SAG0362_RS115390, SAG0362_RS122150, SAG0362_RS113275, SAG0362_RS116170, SAG0362_RS113260, SAG0362_RS116235, SAG0362_RS113280, SAG0362_RS115220, SAG0362_RS117365, SAG0362_RS115365, WP_000754611.1, SAG0362_RS114380, SAG0362_RS114375, rpoD, SAG0362_RS115800